enterocyte_VMH_v2 (Anna-cell/mimeco): Folate Metabolism
Organism: Homo sapiens
7 reactions and 8 genes.
The model file names no subsystems; reactions are grouped by the subsystem or pathway that their identifiers have in BiGG, VMH, KEGG or MetaCyc, so a group may be only a fragment of its pathway.

reaction | equation | compartment | EC | gene rule | PMID
folate reductase | Nicotinamide adenine dinucleotide phosphate - reduced + Folate => Nicotinamide adenine dinucleotide phosphate + 7,8-Dihydrofolate | cytosol | 1.5.1.3 | DHFR | -
formimidoyltransferase cyclodeaminase | 2 proton + 5-Formiminotetrahydrofolate => Ammonium + 5,10-Methenyltetrahydrofolate | cytosol | 4.3.1.4 | FTCD or FTCD | -
methenyltetrahydrofolate cyclohydrolase | H2O + 5,10-Methenyltetrahydrofolate <=> proton + 10-Formyltetrahydrofolate | cytosol | 1.5.1.15, 3.5.4.9 | MTHFD1 or MTHFD2P1 or MTHFD2L | -
formyltetrahydrofolate dehydrogenase | H2O + Nicotinamide adenine dinucleotide phosphate + 10-Formyltetrahydrofolate => proton + Nicotinamide adenine dinucleotide phosphate - reduced + CO2 + 5,6,7,8-Tetrahydrofolate | cytosol | 1.5.1.6 | ALDH1L1 | -
formate-tetrahydrofolate ligase | ATP(4-) + 5,6,7,8-Tetrahydrofolate + Formate <=> ADP + hydrogenphosphate + 10-Formyltetrahydrofolate | cytosol | - | MTHFD1 or LOC286297 | -
methylenetetrahydrofolate dehydrogenase (NADP) | Nicotinamide adenine dinucleotide phosphate + 5,10-Methylenetetrahydrofolate <=> Nicotinamide adenine dinucleotide phosphate - reduced + 5,10-Methenyltetrahydrofolate | cytosol | 1.5.1.5 | MTHFD1 | -
5,10-methylenetetrahydrofolatereductase (NADPH) | 2 proton + Nicotinamide adenine dinucleotide phosphate - reduced + 5,10-Methylenetetrahydrofolate => Nicotinamide adenine dinucleotide phosphate + 5-Methyltetrahydrofolate | cytosol | 1.5.1.20 | MTHFR | -

Genes: DHFR, FTCD, ALDH1L1, MTHFD1, LOC286297, MTHFD2P1, MTHFD2L, MTHFR